One subsystem of Aliivibrio_sp_A17_bc61_testmultiplegenomes (TheMEMOLab/SalmonMicrobialGenomeAtlas_SMGA), a genome-scale metabolic model of an organism or community that the file does not name: 14 reactions and 10 genes.

reaction | equation | compartment | EC | gene rule | PMID
Erythrose 4-phosphate dehydrogenase | D-Erythrose 4-phosphate + H2O + NAD+ <-> 4-Phospho-D-erythronate + 2 H+ + NADH | cytosol | 1.2.1.72 | Aliivibrio_sp._A17_bc61__testmultiplegenomes.RAST.CDS.48 | -
Erythronate 4-phosphate (4per) dehydrogenase | 4-Phospho-D-erythronate + NAD+ <-> H+ + NADH + 2-Oxo-3-hydroxy-4-phosphobutanoate | cytosol | 1.1.1.290 | Aliivibrio_sp._A17_bc61__testmultiplegenomes.RAST.CDS.1454 | -
O-Phospho-4-hydroxy-L-threonine:2-oxoglutarate aminotransferase | L-glutamate + 2-Oxo-3-hydroxy-4-phosphobutanoate <-> 2-Oxoglutarate + O-Phospho-4-hydroxy-L-threonine | cytosol | 2.6.1.52 | Aliivibrio_sp._A17_bc61__testmultiplegenomes.RAST.CDS.571 | -
4-Hydroxy-L-threonine synthase | H2O + O-Phospho-4-hydroxy-L-threonine -> 4-Hydroxy-L-threonine + phosphate | cytosol | 4.2.3, 4.2.3.1 | Aliivibrio_sp._A17_bc61__testmultiplegenomes.RAST.CDS.1868 | -
NAD-dependent threonine 4-phosphate dehydrogenase | NAD+ + O-Phospho-4-hydroxy-L-threonine <-> 2-Amino-3-oxo-4-phosphonooxybutyrate + H+ + NADH | cytosol | - | Aliivibrio_sp._A17_bc61__testmultiplegenomes.RAST.CDS.2612 | -
4-(phosphonooxy)threonine:NAD oxidoreductase | NAD+ + O-Phospho-4-hydroxy-L-threonine <-> 3-Amino-2-oxopropyl phosphate + CO2 + NADH | cytosol | - | Aliivibrio_sp._A17_bc61__testmultiplegenomes.RAST.CDS.2612 | -
pyridoxine 5-phosphate synthase | 3-Amino-2-oxopropyl phosphate + 1-deoxy-D-xylulose 5-phosphate -> 2 H2O + H+ + Pyridoxine 5-phosphate + phosphate | cytosol | - | Aliivibrio_sp._A17_bc61__testmultiplegenomes.RAST.CDS.1836 or Aliivibrio_sp._A17_bc61__testmultiplegenomes.RAST.CDS.1837 | -
Pyridoxine 5-Phosphate Oxidase | O2 + Pyridoxine 5-phosphate -> Hydrogen peroxide + Pyridoxal 5-phosphate | cytosol | - | Aliivibrio_sp._A17_bc61__testmultiplegenomes.RAST.CDS.2852 | -
Pyridoxal 5-Phosphate Phosphatase | H2O + Pyridoxal 5-phosphate -> phosphate + Pyridoxal | cytosol | 3.1.3.74 | Aliivibrio_sp._A17_bc61__testmultiplegenomes.RAST.CDS.2233 | -
Pyridoxal Kinase | ATP + Pyridoxal -> ADP + H+ + Pyridoxal 5-phosphate | cytosol | 2.7.1.35 | Aliivibrio_sp._A17_bc61__testmultiplegenomes.RAST.CDS.1803 | -
pyridoxine 5-phosphate oxidase (anaerboic | NAD+ + Pyridoxine 5-phosphate -> H+ + NADH + Pyridoxal 5-phosphate | cytosol | - | - | -
Pyridoxamine Kinase | ATP + Pyridoxamine -> ADP + H+ + Pyridoxamine 5-phosphate | cytosol | 2.7.1.35 | Aliivibrio_sp._A17_bc61__testmultiplegenomes.RAST.CDS.1803 | -
Pyridoxamine 5-Phosphate Oxidase | H2O + O2 + Pyridoxamine 5-phosphate -> Hydrogen peroxide + Ammonium + Pyridoxal 5-phosphate | cytosol | - | Aliivibrio_sp._A17_bc61__testmultiplegenomes.RAST.CDS.2852 | -
Pyridoxine Kinase | ATP + Pyridoxine -> ADP + H+ + Pyridoxine 5-phosphate | cytosol | 2.7.1.35 | Aliivibrio_sp._A17_bc61__testmultiplegenomes.RAST.CDS.1803 | -

Genes: Aliivibrio_sp._A17_bc61__testmultiplegenomes.RAST.CDS.1868, Aliivibrio_sp._A17_bc61__testmultiplegenomes.RAST.CDS.48, Aliivibrio_sp._A17_bc61__testmultiplegenomes.RAST.CDS.571, Aliivibrio_sp._A17_bc61__testmultiplegenomes.RAST.CDS.2852, Aliivibrio_sp._A17_bc61__testmultiplegenomes.RAST.CDS.1836, Aliivibrio_sp._A17_bc61__testmultiplegenomes.RAST.CDS.1837, Aliivibrio_sp._A17_bc61__testmultiplegenomes.RAST.CDS.1454, Aliivibrio_sp._A17_bc61__testmultiplegenomes.RAST.CDS.2612, Aliivibrio_sp._A17_bc61__testmultiplegenomes.RAST.CDS.1803, Aliivibrio_sp._A17_bc61__testmultiplegenomes.RAST.CDS.2233

Subsystem: Vitamin B6 metabolism